Reactions with no subsystem in Saccharomyces cerevisiae S288C (part 26 of 128)
Subsystem of modelSCE_Glucoseoxidase (edkerk/pcSecYeastSpecies), a genome-scale metabolic model of Saccharomyces cerevisiae S288C. It holds 21269 reactions and 874 genes.

- 5 H2O + 5 ATP + YDR453C_DSB → 5 H+ + 5 phosphate + 5 ADP + YDR453C_DSB_misf in the endoplasmic reticulum. YDR453C DSB ERAD misfold sec Kar2p complex, no gene assigned.
- 4 glutathione + YDR453C_DSB_misf → 4 H+ + 2 glutathione disulfide + YDR453C_DSB_misf_G1 in the endoplasmic reticulum. YDR453C DSB ERAD2A sec Pdi1p complex, no gene assigned.
- YDR453C_DSB_misf_G1 → YDR453C_DSB_misf_G2 in the endoplasmic reticulum. YDR453C_DSB_ER no real function3, no gene assigned.
- YDR453C_DSB_misf_G2 → YDR453C_DSB_misf_G3 in the endoplasmic reticulum. YDR453C_DSB_ER no real function4, no gene assigned.
- YDR453C_DSB_misf_G3 → YDR453C_DSB_misf_G4 in the endoplasmic reticulum. YDR453C DSB GPImisfoldII, no gene assigned.
- YDR453C_DSB_misf_G4 → YDR453C_DSB_misf_G5 in the endoplasmic reticulum. YDR453C_DSB_Survaliancecplx formation of misfoled protein_Yos9p_Hrd3p_Hrd1p_Usa1p_Der1p, no gene assigned.
- 20 oxygen + 40 glutathione + YDR453C_DSB_misf → 20 glutathione disulfide + 20 hydrogen peroxide + YDR453C_DSB_misf2 in the endoplasmic reticulum. YDR453C DSB cycle accumulation sec pdi1p ero1p complex, no gene assigned.
- 50 H2O + 50 ATP + YDR453C_DSB_misf2 → 50 H+ + 50 phosphate + 50 ADP + YDR453C_DSB_misfolding_acc in the endoplasmic reticulum. YDR453C DSB cycle accumulation sec acc kar2p complex, no gene assigned.
- H2O + GTP + YDR453C_DSB → H+ + phosphate + GDP + YDR453C_DSB_COP_coated in the endoplasmic reticulum. YDR453C_DSB_s_COPII_normal_ERGL1A_sec_Sec12p_Sar1p_Sec23p_Sec24p_Erv29p_Bet1p_Bos1p_complex Pre budding complex forming for soluble proteins, no gene assigned.
- PDI-ox + YDR513W_Kar2ATPcplx → PDI + YDR513W_DSB in the endoplasmic reticulum. YDR513W_DSB_PDI_II_PDI1_ERV2_Ero1p_complex Formation of folding complex with Kar2ATP and disulfide bond formation, no gene assigned.
- 4 H2O + 4 ATP + YDR513W_DSB → 4 H+ + 4 phosphate + 4 ADP + YDR513W_DSB_misf in the endoplasmic reticulum. YDR513W DSB ERAD misfold sec Kar2p complex, no gene assigned.
- 2 glutathione + YDR513W_DSB_misf → 2 H+ + glutathione disulfide + YDR513W_DSB_misf_G1 in the endoplasmic reticulum. YDR513W DSB ERAD2A sec Pdi1p complex, no gene assigned.
- YDR513W_DSB_misf_G1 → YDR513W_DSB_misf_G2 in the endoplasmic reticulum. YDR513W_DSB_ER no real function3, no gene assigned.
- YDR513W_DSB_misf_G2 → YDR513W_DSB_misf_G3 in the endoplasmic reticulum. YDR513W_DSB_ER no real function4, no gene assigned.
- YDR513W_DSB_misf_G3 → YDR513W_DSB_misf_G4 in the endoplasmic reticulum. YDR513W DSB GPImisfoldII, no gene assigned.
- YDR513W_DSB_misf_G4 → YDR513W_DSB_misf_G5 in the endoplasmic reticulum. YDR513W_DSB_Survaliancecplx formation of misfoled protein_Yos9p_Hrd3p_Hrd1p_Usa1p_Der1p, no gene assigned.
- 10 oxygen + 20 glutathione + YDR513W_DSB_misf → 10 glutathione disulfide + 10 hydrogen peroxide + YDR513W_DSB_misf2 in the endoplasmic reticulum. YDR513W DSB cycle accumulation sec pdi1p ero1p complex, no gene assigned.
- 40 H2O + 40 ATP + YDR513W_DSB_misf2 → 40 H+ + 40 phosphate + 40 ADP + YDR513W_DSB_misfolding_acc in the endoplasmic reticulum. YDR513W DSB cycle accumulation sec acc kar2p complex, no gene assigned.
- H2O + GTP + YDR513W_DSB → H+ + phosphate + GDP + YDR513W_DSB_COP_coated in the endoplasmic reticulum. YDR513W_DSB_s_COPII_normal_ERGL1A_sec_Sec12p_Sar1p_Sec23p_Sec24p_Erv29p_Bet1p_Bos1p_complex Pre budding complex forming for soluble proteins, no gene assigned.
- PDI-ox + YEL024W_Kar2ATPcplx → PDI + YEL024W_DSB in the endoplasmic reticulum. YEL024W_DSB_PDI_II_PDI1_ERV2_Ero1p_complex Formation of folding complex with Kar2ATP and disulfide bond formation, no gene assigned.
- 5 H2O + 5 ATP + YEL024W_DSB → 5 H+ + 5 phosphate + 5 ADP + YEL024W_DSB_misf in the endoplasmic reticulum. YEL024W DSB ERAD misfold sec Kar2p complex, no gene assigned.
- 2 glutathione + YEL024W_DSB_misf → 2 H+ + glutathione disulfide + YEL024W_DSB_misf_G1 in the endoplasmic reticulum. YEL024W DSB ERAD2A sec Pdi1p complex, no gene assigned.
- YEL024W_DSB_misf_G1 → YEL024W_DSB_misf_G2 in the endoplasmic reticulum. YEL024W_DSB_ER no real function3, no gene assigned.
- YEL024W_DSB_misf_G2 → YEL024W_DSB_misf_G3 in the endoplasmic reticulum. YEL024W_DSB_ER no real function4, no gene assigned.
- YEL024W_DSB_misf_G3 → YEL024W_DSB_misf_G4 in the endoplasmic reticulum. YEL024W DSB GPImisfoldII, no gene assigned.
- YEL024W_DSB_misf_G4 → YEL024W_DSB_misf_G5 in the endoplasmic reticulum. YEL024W_DSB_Survaliancecplx formation of misfoled protein_Yos9p_Hrd3p_Hrd1p_Usa1p_Der1p, no gene assigned.
- 10 oxygen + 20 glutathione + YEL024W_DSB_misf → 10 glutathione disulfide + 10 hydrogen peroxide + YEL024W_DSB_misf2 in the endoplasmic reticulum. YEL024W DSB cycle accumulation sec pdi1p ero1p complex, no gene assigned.
- 50 H2O + 50 ATP + YEL024W_DSB_misf2 → 50 H+ + 50 phosphate + 50 ADP + YEL024W_DSB_misfolding_acc in the endoplasmic reticulum. YEL024W DSB cycle accumulation sec acc kar2p complex, no gene assigned.
- H2O + GTP + YEL024W_DSB → H+ + phosphate + GDP + YEL024W_DSB_COP_coated in the endoplasmic reticulum. YEL024W_DSB_s_COPII_normal_ERGL1A_sec_Sec12p_Sar1p_Sec23p_Sec24p_Erv29p_Bet1p_Bos1p_complex Pre budding complex forming for soluble proteins, no gene assigned.
- PDI-ox + YER070W_Kar2ATPcplx → PDI + YER070W_DSB in the endoplasmic reticulum. YER070W_DSB_PDI_II_PDI1_ERV2_Ero1p_complex Formation of folding complex with Kar2ATP and disulfide bond formation, no gene assigned.
- 22 H2O + 22 ATP + YER070W_DSB → 22 H+ + 22 phosphate + 22 ADP + YER070W_DSB_misf in the endoplasmic reticulum. YER070W DSB ERAD misfold sec Kar2p complex, no gene assigned.
- 2 glutathione + YER070W_DSB_misf → 2 H+ + glutathione disulfide + YER070W_DSB_misf_G1 in the endoplasmic reticulum. YER070W DSB ERAD2A sec Pdi1p complex, no gene assigned.
- YER070W_DSB_misf_G1 → YER070W_DSB_misf_G2 in the endoplasmic reticulum. YER070W_DSB_ER no real function3, no gene assigned.
- YER070W_DSB_misf_G2 → YER070W_DSB_misf_G3 in the endoplasmic reticulum. YER070W_DSB_ER no real function4, no gene assigned.
- YER070W_DSB_misf_G3 → YER070W_DSB_misf_G4 in the endoplasmic reticulum. YER070W DSB GPImisfoldII, no gene assigned.
- YER070W_DSB_misf_G4 → YER070W_DSB_misf_G5 in the endoplasmic reticulum. YER070W_DSB_Survaliancecplx formation of misfoled protein_Yos9p_Hrd3p_Hrd1p_Usa1p_Der1p, no gene assigned.
- 10 oxygen + 20 glutathione + YER070W_DSB_misf → 10 glutathione disulfide + 10 hydrogen peroxide + YER070W_DSB_misf2 in the endoplasmic reticulum. YER070W DSB cycle accumulation sec pdi1p ero1p complex, no gene assigned.
- 220 H2O + 220 ATP + YER070W_DSB_misf2 → 220 H+ + 220 phosphate + 220 ADP + YER070W_DSB_misfolding_acc in the endoplasmic reticulum. YER070W DSB cycle accumulation sec acc kar2p complex, no gene assigned.
- H2O + GTP + YER070W_DSB → H+ + phosphate + GDP + YER070W_DSB_COP_coated in the endoplasmic reticulum. YER070W_DSB_s_COPII_normal_ERGL1A_sec_Sec12p_Sar1p_Sec23p_Sec24p_Erv29p_Bet1p_Bos1p_complex Pre budding complex forming for soluble proteins, no gene assigned.
- PDI-ox + YFL018C_Kar2ATPcplx → PDI + YFL018C_DSB in the endoplasmic reticulum. YFL018C_DSB_PDI_II_PDI1_ERV2_Ero1p_complex Formation of folding complex with Kar2ATP and disulfide bond formation, no gene assigned.
- 13 H2O + 13 ATP + YFL018C_DSB → 13 H+ + 13 phosphate + 13 ADP + YFL018C_DSB_misf in the endoplasmic reticulum. YFL018C DSB ERAD misfold sec Kar2p complex, no gene assigned.
- 2 glutathione + YFL018C_DSB_misf → 2 H+ + glutathione disulfide + YFL018C_DSB_misf_G1 in the endoplasmic reticulum. YFL018C DSB ERAD2A sec Pdi1p complex, no gene assigned.
- YFL018C_DSB_misf_G1 → YFL018C_DSB_misf_G2 in the endoplasmic reticulum. YFL018C_DSB_ER no real function3, no gene assigned.
- YFL018C_DSB_misf_G2 → YFL018C_DSB_misf_G3 in the endoplasmic reticulum. YFL018C_DSB_ER no real function4, no gene assigned.
- YFL018C_DSB_misf_G3 → YFL018C_DSB_misf_G4 in the endoplasmic reticulum. YFL018C DSB GPImisfoldII, no gene assigned.
- YFL018C_DSB_misf_G4 → YFL018C_DSB_misf_G5 in the endoplasmic reticulum. YFL018C_DSB_Survaliancecplx formation of misfoled protein_Yos9p_Hrd3p_Hrd1p_Usa1p_Der1p, no gene assigned.
- 10 oxygen + 20 glutathione + YFL018C_DSB_misf → 10 glutathione disulfide + 10 hydrogen peroxide + YFL018C_DSB_misf2 in the endoplasmic reticulum. YFL018C DSB cycle accumulation sec pdi1p ero1p complex, no gene assigned.
- 130 H2O + 130 ATP + YFL018C_DSB_misf2 → 130 H+ + 130 phosphate + 130 ADP + YFL018C_DSB_misfolding_acc in the endoplasmic reticulum. YFL018C DSB cycle accumulation sec acc kar2p complex, no gene assigned.
- H2O + GTP + YFL018C_DSB → H+ + phosphate + GDP + YFL018C_DSB_COP_coated in the endoplasmic reticulum. YFL018C_DSB_s_COPII_normal_ERGL1A_sec_Sec12p_Sar1p_Sec23p_Sec24p_Erv29p_Bet1p_Bos1p_complex Pre budding complex forming for soluble proteins, no gene assigned.
- PDI-ox + YGR209C_Kar2ATPcplx → PDI + YGR209C_DSB in the endoplasmic reticulum. YGR209C_DSB_PDI_II_PDI1_ERV2_Ero1p_complex Formation of folding complex with Kar2ATP and disulfide bond formation, no gene assigned.
- 3 H2O + 3 ATP + YGR209C_DSB → 3 H+ + 3 phosphate + 3 ADP + YGR209C_DSB_misf in the endoplasmic reticulum. YGR209C DSB ERAD misfold sec Kar2p complex, no gene assigned.
- 2 glutathione + YGR209C_DSB_misf → 2 H+ + glutathione disulfide + YGR209C_DSB_misf_G1 in the endoplasmic reticulum. YGR209C DSB ERAD2A sec Pdi1p complex, no gene assigned.
- YGR209C_DSB_misf_G1 → YGR209C_DSB_misf_G2 in the endoplasmic reticulum. YGR209C_DSB_ER no real function3, no gene assigned.
- YGR209C_DSB_misf_G2 → YGR209C_DSB_misf_G3 in the endoplasmic reticulum. YGR209C_DSB_ER no real function4, no gene assigned.
- YGR209C_DSB_misf_G3 → YGR209C_DSB_misf_G4 in the endoplasmic reticulum. YGR209C DSB GPImisfoldII, no gene assigned.
- YGR209C_DSB_misf_G4 → YGR209C_DSB_misf_G5 in the endoplasmic reticulum. YGR209C_DSB_Survaliancecplx formation of misfoled protein_Yos9p_Hrd3p_Hrd1p_Usa1p_Der1p, no gene assigned.
- 10 oxygen + 20 glutathione + YGR209C_DSB_misf → 10 glutathione disulfide + 10 hydrogen peroxide + YGR209C_DSB_misf2 in the endoplasmic reticulum. YGR209C DSB cycle accumulation sec pdi1p ero1p complex, no gene assigned.
- 30 H2O + 30 ATP + YGR209C_DSB_misf2 → 30 H+ + 30 phosphate + 30 ADP + YGR209C_DSB_misfolding_acc in the endoplasmic reticulum. YGR209C DSB cycle accumulation sec acc kar2p complex, no gene assigned.
- H2O + GTP + YGR209C_DSB → H+ + phosphate + GDP + YGR209C_DSB_COP_coated in the endoplasmic reticulum. YGR209C_DSB_s_COPII_normal_ERGL1A_sec_Sec12p_Sar1p_Sec23p_Sec24p_Erv29p_Bet1p_Bos1p_complex Pre budding complex forming for soluble proteins, no gene assigned.
- PDI-ox + YHR106W_Kar2ATPcplx → PDI + YHR106W_DSB in the endoplasmic reticulum. YHR106W_DSB_PDI_II_PDI1_ERV2_Ero1p_complex Formation of folding complex with Kar2ATP and disulfide bond formation, no gene assigned.
- 9 H2O + 9 ATP + YHR106W_DSB → 9 H+ + 9 phosphate + 9 ADP + YHR106W_DSB_misf in the endoplasmic reticulum. YHR106W DSB ERAD misfold sec Kar2p complex, no gene assigned.
- 2 glutathione + YHR106W_DSB_misf → 2 H+ + glutathione disulfide + YHR106W_DSB_misf_G1 in the endoplasmic reticulum. YHR106W DSB ERAD2A sec Pdi1p complex, no gene assigned.
- YHR106W_DSB_misf_G1 → YHR106W_DSB_misf_G2 in the endoplasmic reticulum. YHR106W_DSB_ER no real function3, no gene assigned.
- YHR106W_DSB_misf_G2 → YHR106W_DSB_misf_G3 in the endoplasmic reticulum. YHR106W_DSB_ER no real function4, no gene assigned.
- YHR106W_DSB_misf_G3 → YHR106W_DSB_misf_G4 in the endoplasmic reticulum. YHR106W DSB GPImisfoldII, no gene assigned.
- YHR106W_DSB_misf_G4 → YHR106W_DSB_misf_G5 in the endoplasmic reticulum. YHR106W_DSB_Survaliancecplx formation of misfoled protein_Yos9p_Hrd3p_Hrd1p_Usa1p_Der1p, no gene assigned.
- 10 oxygen + 20 glutathione + YHR106W_DSB_misf → 10 glutathione disulfide + 10 hydrogen peroxide + YHR106W_DSB_misf2 in the endoplasmic reticulum. YHR106W DSB cycle accumulation sec pdi1p ero1p complex, no gene assigned.
- 90 H2O + 90 ATP + YHR106W_DSB_misf2 → 90 H+ + 90 phosphate + 90 ADP + YHR106W_DSB_misfolding_acc in the endoplasmic reticulum. YHR106W DSB cycle accumulation sec acc kar2p complex, no gene assigned.
- H2O + GTP + YHR106W_DSB → H+ + phosphate + GDP + YHR106W_DSB_COP_coated in the endoplasmic reticulum. YHR106W_DSB_s_COPII_normal_ERGL1A_sec_Sec12p_Sar1p_Sec23p_Sec24p_Erv29p_Bet1p_Bos1p_complex Pre budding complex forming for soluble proteins, no gene assigned.
- PDI-ox + YIL010W_Kar2ATPcplx → PDI + YIL010W_DSB in the endoplasmic reticulum. YIL010W_DSB_PDI_II_PDI1_ERV2_Ero1p_complex Formation of folding complex with Kar2ATP and disulfide bond formation, no gene assigned.
- 5 H2O + 5 ATP + YIL010W_DSB → 5 H+ + 5 phosphate + 5 ADP + YIL010W_DSB_misf in the endoplasmic reticulum. YIL010W DSB ERAD misfold sec Kar2p complex, no gene assigned.
- 2 glutathione + YIL010W_DSB_misf → 2 H+ + glutathione disulfide + YIL010W_DSB_misf_G1 in the endoplasmic reticulum. YIL010W DSB ERAD2A sec Pdi1p complex, no gene assigned.
- YIL010W_DSB_misf_G1 → YIL010W_DSB_misf_G2 in the endoplasmic reticulum. YIL010W_DSB_ER no real function3, no gene assigned.
- YIL010W_DSB_misf_G2 → YIL010W_DSB_misf_G3 in the endoplasmic reticulum. YIL010W_DSB_ER no real function4, no gene assigned.
- YIL010W_DSB_misf_G3 → YIL010W_DSB_misf_G4 in the endoplasmic reticulum. YIL010W DSB GPImisfoldII, no gene assigned.
- YIL010W_DSB_misf_G4 → YIL010W_DSB_misf_G5 in the endoplasmic reticulum. YIL010W_DSB_Survaliancecplx formation of misfoled protein_Yos9p_Hrd3p_Hrd1p_Usa1p_Der1p, no gene assigned.
- 10 oxygen + 20 glutathione + YIL010W_DSB_misf → 10 glutathione disulfide + 10 hydrogen peroxide + YIL010W_DSB_misf2 in the endoplasmic reticulum. YIL010W DSB cycle accumulation sec pdi1p ero1p complex, no gene assigned.
- 50 H2O + 50 ATP + YIL010W_DSB_misf2 → 50 H+ + 50 phosphate + 50 ADP + YIL010W_DSB_misfolding_acc in the endoplasmic reticulum. YIL010W DSB cycle accumulation sec acc kar2p complex, no gene assigned.
- H2O + GTP + YIL010W_DSB → H+ + phosphate + GDP + YIL010W_DSB_COP_coated in the endoplasmic reticulum. YIL010W_DSB_s_COPII_normal_ERGL1A_sec_Sec12p_Sar1p_Sec23p_Sec24p_Erv29p_Bet1p_Bos1p_complex Pre budding complex forming for soluble proteins, no gene assigned.
- PDI-ox + YIL066C_Kar2ATPcplx → PDI + YIL066C_DSB in the endoplasmic reticulum. YIL066C_DSB_PDI_II_PDI1_ERV2_Ero1p_complex Formation of folding complex with Kar2ATP and disulfide bond formation, no gene assigned.
- 22 H2O + 22 ATP + YIL066C_DSB → 22 H+ + 22 phosphate + 22 ADP + YIL066C_DSB_misf in the endoplasmic reticulum. YIL066C DSB ERAD misfold sec Kar2p complex, no gene assigned.
- 2 glutathione + YIL066C_DSB_misf → 2 H+ + glutathione disulfide + YIL066C_DSB_misf_G1 in the endoplasmic reticulum. YIL066C DSB ERAD2A sec Pdi1p complex, no gene assigned.
- YIL066C_DSB_misf_G1 → YIL066C_DSB_misf_G2 in the endoplasmic reticulum. YIL066C_DSB_ER no real function3, no gene assigned.
- YIL066C_DSB_misf_G2 → YIL066C_DSB_misf_G3 in the endoplasmic reticulum. YIL066C_DSB_ER no real function4, no gene assigned.
- YIL066C_DSB_misf_G3 → YIL066C_DSB_misf_G4 in the endoplasmic reticulum. YIL066C DSB GPImisfoldII, no gene assigned.
- YIL066C_DSB_misf_G4 → YIL066C_DSB_misf_G5 in the endoplasmic reticulum. YIL066C_DSB_Survaliancecplx formation of misfoled protein_Yos9p_Hrd3p_Hrd1p_Usa1p_Der1p, no gene assigned.
- 10 oxygen + 20 glutathione + YIL066C_DSB_misf → 10 glutathione disulfide + 10 hydrogen peroxide + YIL066C_DSB_misf2 in the endoplasmic reticulum. YIL066C DSB cycle accumulation sec pdi1p ero1p complex, no gene assigned.
- 220 H2O + 220 ATP + YIL066C_DSB_misf2 → 220 H+ + 220 phosphate + 220 ADP + YIL066C_DSB_misfolding_acc in the endoplasmic reticulum. YIL066C DSB cycle accumulation sec acc kar2p complex, no gene assigned.
- H2O + GTP + YIL066C_DSB → H+ + phosphate + GDP + YIL066C_DSB_COP_coated in the endoplasmic reticulum. YIL066C_DSB_s_COPII_normal_ERGL1A_sec_Sec12p_Sar1p_Sec23p_Sec24p_Erv29p_Bet1p_Bos1p_complex Pre budding complex forming for soluble proteins, no gene assigned.
- 2 PDI-ox + YIR037W_Kar2ATPcplx → 2 PDI + YIR037W_DSB in the endoplasmic reticulum. YIR037W_DSB_PDI_II_PDI1_ERV2_Ero1p_complex Formation of folding complex with Kar2ATP and disulfide bond formation, no gene assigned.
- 4 H2O + 4 ATP + YIR037W_DSB → 4 H+ + 4 phosphate + 4 ADP + YIR037W_DSB_misf in the endoplasmic reticulum. YIR037W DSB ERAD misfold sec Kar2p complex, no gene assigned.
- 4 glutathione + YIR037W_DSB_misf → 4 H+ + 2 glutathione disulfide + YIR037W_DSB_misf_G1 in the endoplasmic reticulum. YIR037W DSB ERAD2A sec Pdi1p complex, no gene assigned.
- YIR037W_DSB_misf_G1 → YIR037W_DSB_misf_G2 in the endoplasmic reticulum. YIR037W_DSB_ER no real function3, no gene assigned.
- YIR037W_DSB_misf_G2 → YIR037W_DSB_misf_G3 in the endoplasmic reticulum. YIR037W_DSB_ER no real function4, no gene assigned.
- YIR037W_DSB_misf_G3 → YIR037W_DSB_misf_G4 in the endoplasmic reticulum. YIR037W DSB GPImisfoldII, no gene assigned.
- YIR037W_DSB_misf_G4 → YIR037W_DSB_misf_G5 in the endoplasmic reticulum. YIR037W_DSB_Survaliancecplx formation of misfoled protein_Yos9p_Hrd3p_Hrd1p_Usa1p_Der1p, no gene assigned.
- 20 oxygen + 40 glutathione + YIR037W_DSB_misf → 20 glutathione disulfide + 20 hydrogen peroxide + YIR037W_DSB_misf2 in the endoplasmic reticulum. YIR037W DSB cycle accumulation sec pdi1p ero1p complex, no gene assigned.
- 40 H2O + 40 ATP + YIR037W_DSB_misf2 → 40 H+ + 40 phosphate + 40 ADP + YIR037W_DSB_misfolding_acc in the endoplasmic reticulum. YIR037W DSB cycle accumulation sec acc kar2p complex, no gene assigned.
- H2O + GTP + YIR037W_DSB → H+ + phosphate + GDP + YIR037W_DSB_COP_coated in the endoplasmic reticulum. YIR037W_DSB_s_COPII_normal_ERGL1A_sec_Sec12p_Sar1p_Sec23p_Sec24p_Erv29p_Bet1p_Bos1p_complex Pre budding complex forming for soluble proteins, no gene assigned.
- 2 PDI-ox + YJR104C_Kar2ATPcplx → 2 PDI + YJR104C_DSB in the endoplasmic reticulum. YJR104C_DSB_PDI_II_PDI1_ERV2_Ero1p_complex Formation of folding complex with Kar2ATP and disulfide bond formation, no gene assigned.
- 4 H2O + 4 ATP + YJR104C_DSB → 4 H+ + 4 phosphate + 4 ADP + YJR104C_DSB_misf in the endoplasmic reticulum. YJR104C DSB ERAD misfold sec Kar2p complex, no gene assigned.
- 4 glutathione + YJR104C_DSB_misf → 4 H+ + 2 glutathione disulfide + YJR104C_DSB_misf_G1 in the endoplasmic reticulum. YJR104C DSB ERAD2A sec Pdi1p complex, no gene assigned.
- YJR104C_DSB_misf_G1 → YJR104C_DSB_misf_G2 in the endoplasmic reticulum. YJR104C_DSB_ER no real function3, no gene assigned.
- YJR104C_DSB_misf_G2 → YJR104C_DSB_misf_G3 in the endoplasmic reticulum. YJR104C_DSB_ER no real function4, no gene assigned.
- YJR104C_DSB_misf_G3 → YJR104C_DSB_misf_G4 in the endoplasmic reticulum. YJR104C DSB GPImisfoldII, no gene assigned.
- YJR104C_DSB_misf_G4 → YJR104C_DSB_misf_G5 in the endoplasmic reticulum. YJR104C_DSB_Survaliancecplx formation of misfoled protein_Yos9p_Hrd3p_Hrd1p_Usa1p_Der1p, no gene assigned.
- 20 oxygen + 40 glutathione + YJR104C_DSB_misf → 20 glutathione disulfide + 20 hydrogen peroxide + YJR104C_DSB_misf2 in the endoplasmic reticulum. YJR104C DSB cycle accumulation sec pdi1p ero1p complex, no gene assigned.
- 40 H2O + 40 ATP + YJR104C_DSB_misf2 → 40 H+ + 40 phosphate + 40 ADP + YJR104C_DSB_misfolding_acc in the endoplasmic reticulum. YJR104C DSB cycle accumulation sec acc kar2p complex, no gene assigned.
- H2O + GTP + YJR104C_DSB → H+ + phosphate + GDP + YJR104C_DSB_COP_coated in the endoplasmic reticulum. YJR104C_DSB_s_COPII_normal_ERGL1A_sec_Sec12p_Sar1p_Sec23p_Sec24p_Erv29p_Bet1p_Bos1p_complex Pre budding complex forming for soluble proteins, no gene assigned.
- 2 PDI-ox + YJR131W_Kar2ATPcplx → 2 PDI + YJR131W_DSB in the endoplasmic reticulum. YJR131W_DSB_PDI_II_PDI1_ERV2_Ero1p_complex Formation of folding complex with Kar2ATP and disulfide bond formation, no gene assigned.
- 3 Glucose(3)Mannose(9)GlucoseNAc(2)-PP-dolichol + YJR131W_DSB → 3 dolichyl phosphate + YJR131W_DSB_G3M9 in the endoplasmic reticulum. YJR131W_DSB_ERNG_NG_OSTC_complex ER N-glycosylation, no gene assigned.
- 3 H2O + YJR131W_DSB_G3M9 → 3 D-glucose + YJR131W_DSB_G2M9 in the endoplasmic reticulum. YJR131W_DSB_ERNG_FLI_NG_Cwh41p_complex ER Glycan trimming I, no gene assigned.
- 3 H2O + YJR131W_DSB_G2M9 → 3 D-glucose + YJR131W_DSB_G1M9 in the endoplasmic reticulum. YJR131W_DSB_ERNG_FLII_NG_Rot2p_complex ER Glycan trimming II, no gene assigned.
- 3 H2O + YJR131W_DSB_G1M9 → 3 D-glucose + YJR131W_DSB_M9 in the endoplasmic reticulum. YJR131W_DSB_ERNG_FLIII_NG_Rot2p_complex ER Glycan trimming III, no gene assigned.
- 3 H2O + YJR131W_DSB_M9 → 3 D-mannose + YJR131W_DSB_M8 in the endoplasmic reticulum. YJR131W_DSB_ERNG_FLIV_NG_Mns1p_complex ER demanosylation I, no gene assigned.
- H2O + GTP + YJR131W_DSB_M8 → H+ + phosphate + GDP + YJR131W_DSB_M8_COP_coated in the endoplasmic reticulum. YJR131W_DSB_M8_COPII_TransM_ERGL1B_sec_Sec12p_Sar1p_Sec23p_Sec24p_Bet1p_Bos1p_complex Pre budding complex forming for soluble proteins, no gene assigned.
- 14 H2O + 14 ATP + YJR131W_DSB_M9 → 14 H+ + 14 phosphate + 14 ADP + YJR131W_DSB_M9_misf in the endoplasmic reticulum. YJR131W DSB M9 ERAD misfold sec Kar2p complex, no gene assigned.
- 4 glutathione + YJR131W_DSB_M9_misf → 4 H+ + 2 glutathione disulfide + YJR131W_DSB_M9_misf_G1 in the endoplasmic reticulum. YJR131W DSB M9 ERAD2A sec Pdi1p complex, no gene assigned.
- 3 H2O + YJR131W_DSB_M9_misf_G1 → 3 D-mannose + YJR131W_DSB_M9_misf_G2 in the endoplasmic reticulum. YJR131W_DSB_M9_ER demanosylation_s_ERAD3A_sec_Mns1p_complex, no gene assigned.
- 3 H2O + YJR131W_DSB_M9_misf_G2 → 3 D-mannose + YJR131W_DSB_M9_misf_G3 in the endoplasmic reticulum. YJR131W_DSB_M9_ERNG_FL_NG_Htm1p_Pdi1P complex ER demanosylation, no gene assigned.
- YJR131W_DSB_M9_misf_G3 → YJR131W_DSB_M9_misf_G4 in the endoplasmic reticulum. YJR131W DSB M9 GPImisfoldII, no gene assigned.
- YJR131W_DSB_M9_misf_G4 → YJR131W_DSB_M9_misf_G5 in the endoplasmic reticulum. YJR131W DSB M9 sec Cue1p Ubc6p Ubc7p Hrd1p Hrd3p Der1p complex, no gene assigned.
- YJR131W_DSB_M9_misf_G4 → YJR131W_DSB_M9_misf_G5 in the endoplasmic reticulum. YJR131W DSB M9 ERADM2 sec Cue1p Ubc6p Ubc7p Doa10p complex, no gene assigned.
- 20 oxygen + 40 glutathione + YJR131W_DSB_M9_misf → 20 glutathione disulfide + 20 hydrogen peroxide + YJR131W_DSB_M9_misf2 in the endoplasmic reticulum. YJR131W DSB M9 cycle accumulation sec pdi1p ero1p complex, no gene assigned.
- 140 H2O + 140 ATP + YJR131W_DSB_M9_misf2 → 140 H+ + 140 phosphate + 140 ADP + YJR131W_DSB_M9_misfolding_acc in the endoplasmic reticulum. YJR131W DSB M9 cycle accumulation sec acc kar2p complex, no gene assigned.
- 2 PDI-ox + YLR038C_Kar2ATPcplx → 2 PDI + YLR038C_DSB in the endoplasmic reticulum. YLR038C_DSB_PDI_II_PDI1_ERV2_Ero1p_complex Formation of folding complex with Kar2ATP and disulfide bond formation, no gene assigned.
- 2 H2O + 2 ATP + YLR038C_DSB → 2 H+ + 2 phosphate + 2 ADP + YLR038C_DSB_misf in the endoplasmic reticulum. YLR038C DSB ERAD misfold sec Kar2p complex, no gene assigned.
- 4 glutathione + YLR038C_DSB_misf → 4 H+ + 2 glutathione disulfide + YLR038C_DSB_misf_G1 in the endoplasmic reticulum. YLR038C DSB ERAD2A sec Pdi1p complex, no gene assigned.
- YLR038C_DSB_misf_G1 → YLR038C_DSB_misf_G2 in the endoplasmic reticulum. YLR038C_DSB_ER no real function3, no gene assigned.
- YLR038C_DSB_misf_G2 → YLR038C_DSB_misf_G3 in the endoplasmic reticulum. YLR038C_DSB_ER no real function4, no gene assigned.
- YLR038C_DSB_misf_G3 → YLR038C_DSB_misf_G4 in the endoplasmic reticulum. YLR038C DSB GPImisfoldII, no gene assigned.
- YLR038C_DSB_misf_G4 → YLR038C_DSB_misf_G5 in the endoplasmic reticulum. YLR038C_DSB_Survaliancecplx formation of misfoled protein_Yos9p_Hrd3p_Hrd1p_Usa1p_Der1p, no gene assigned.
- 20 oxygen + 40 glutathione + YLR038C_DSB_misf → 20 glutathione disulfide + 20 hydrogen peroxide + YLR038C_DSB_misf2 in the endoplasmic reticulum. YLR038C DSB cycle accumulation sec pdi1p ero1p complex, no gene assigned.
- 20 H2O + 20 ATP + YLR038C_DSB_misf2 → 20 H+ + 20 phosphate + 20 ADP + YLR038C_DSB_misfolding_acc in the endoplasmic reticulum. YLR038C DSB cycle accumulation sec acc kar2p complex, no gene assigned.
- H2O + GTP + YLR038C_DSB → H+ + phosphate + GDP + YLR038C_DSB_COP_coated in the endoplasmic reticulum. YLR038C_DSB_s_COPII_normal_ERGL1A_sec_Sec12p_Sar1p_Sec23p_Sec24p_Erv29p_Bet1p_Bos1p_complex Pre budding complex forming for soluble proteins, no gene assigned.
- PDI-ox + YLR043C_Kar2ATPcplx → PDI + YLR043C_DSB in the endoplasmic reticulum. YLR043C_DSB_PDI_II_PDI1_ERV2_Ero1p_complex Formation of folding complex with Kar2ATP and disulfide bond formation, no gene assigned.
- 3 H2O + 3 ATP + YLR043C_DSB → 3 H+ + 3 phosphate + 3 ADP + YLR043C_DSB_misf in the endoplasmic reticulum. YLR043C DSB ERAD misfold sec Kar2p complex, no gene assigned.
- 2 glutathione + YLR043C_DSB_misf → 2 H+ + glutathione disulfide + YLR043C_DSB_misf_G1 in the endoplasmic reticulum. YLR043C DSB ERAD2A sec Pdi1p complex, no gene assigned.
- YLR043C_DSB_misf_G1 → YLR043C_DSB_misf_G2 in the endoplasmic reticulum. YLR043C_DSB_ER no real function3, no gene assigned.
- YLR043C_DSB_misf_G2 → YLR043C_DSB_misf_G3 in the endoplasmic reticulum. YLR043C_DSB_ER no real function4, no gene assigned.
- YLR043C_DSB_misf_G3 → YLR043C_DSB_misf_G4 in the endoplasmic reticulum. YLR043C DSB GPImisfoldII, no gene assigned.
- YLR043C_DSB_misf_G4 → YLR043C_DSB_misf_G5 in the endoplasmic reticulum. YLR043C_DSB_Survaliancecplx formation of misfoled protein_Yos9p_Hrd3p_Hrd1p_Usa1p_Der1p, no gene assigned.
- 10 oxygen + 20 glutathione + YLR043C_DSB_misf → 10 glutathione disulfide + 10 hydrogen peroxide + YLR043C_DSB_misf2 in the endoplasmic reticulum. YLR043C DSB cycle accumulation sec pdi1p ero1p complex, no gene assigned.
- 30 H2O + 30 ATP + YLR043C_DSB_misf2 → 30 H+ + 30 phosphate + 30 ADP + YLR043C_DSB_misfolding_acc in the endoplasmic reticulum. YLR043C DSB cycle accumulation sec acc kar2p complex, no gene assigned.
- H2O + GTP + YLR043C_DSB → H+ + phosphate + GDP + YLR043C_DSB_COP_coated in the endoplasmic reticulum. YLR043C_DSB_s_COPII_normal_ERGL1A_sec_Sec12p_Sar1p_Sec23p_Sec24p_Erv29p_Bet1p_Bos1p_complex Pre budding complex forming for soluble proteins, no gene assigned.
- PDI-ox + YLR057W_Kar2ATPcplx → PDI + YLR057W_DSB in the endoplasmic reticulum. YLR057W_DSB_PDI_II_PDI1_ERV2_Ero1p_complex Formation of folding complex with Kar2ATP and disulfide bond formation, no gene assigned.
- Glucose(3)Mannose(9)GlucoseNAc(2)-PP-dolichol + YLR057W_DSB → dolichyl phosphate + YLR057W_DSB_G3M9 in the endoplasmic reticulum. YLR057W_DSB_ERNG_NG_OSTC_complex ER N-glycosylation, no gene assigned.
- H2O + YLR057W_DSB_G3M9 → D-glucose + YLR057W_DSB_G2M9 in the endoplasmic reticulum. YLR057W_DSB_ERNG_FLI_NG_Cwh41p_complex ER Glycan trimming I, no gene assigned.
- H2O + YLR057W_DSB_G2M9 → D-glucose + YLR057W_DSB_G1M9 in the endoplasmic reticulum. YLR057W_DSB_ERNG_FLII_NG_Rot2p_complex ER Glycan trimming II, no gene assigned.
- H2O + YLR057W_DSB_G1M9 → D-glucose + YLR057W_DSB_M9 in the endoplasmic reticulum. YLR057W_DSB_ERNG_FLIII_NG_Rot2p_complex ER Glycan trimming III, no gene assigned.
- H2O + YLR057W_DSB_M9 → D-mannose + YLR057W_DSB_M8 in the endoplasmic reticulum. YLR057W_DSB_ERNG_FLIV_NG_Mns1p_complex ER demanosylation I, no gene assigned.
- H2O + GTP + YLR057W_DSB_M8 → H+ + phosphate + GDP + YLR057W_DSB_M8_COP_coated in the endoplasmic reticulum. YLR057W_DSB_M8_COPII_TransM_ERGL1B_sec_Sec12p_Sar1p_Sec23p_Sec24p_Bet1p_Bos1p_complex Pre budding complex forming for soluble proteins, no gene assigned.
- 21 H2O + 21 ATP + YLR057W_DSB_M9 → 21 H+ + 21 phosphate + 21 ADP + YLR057W_DSB_M9_misf in the endoplasmic reticulum. YLR057W DSB M9 ERAD misfold sec Kar2p complex, no gene assigned.
- 2 glutathione + YLR057W_DSB_M9_misf → 2 H+ + glutathione disulfide + YLR057W_DSB_M9_misf_G1 in the endoplasmic reticulum. YLR057W DSB M9 ERAD2A sec Pdi1p complex, no gene assigned.
- H2O + YLR057W_DSB_M9_misf_G1 → D-mannose + YLR057W_DSB_M9_misf_G2 in the endoplasmic reticulum. YLR057W_DSB_M9_ER demanosylation_s_ERAD3A_sec_Mns1p_complex, no gene assigned.
- H2O + YLR057W_DSB_M9_misf_G2 → D-mannose + YLR057W_DSB_M9_misf_G3 in the endoplasmic reticulum. YLR057W_DSB_M9_ERNG_FL_NG_Htm1p_Pdi1P complex ER demanosylation, no gene assigned.
- YLR057W_DSB_M9_misf_G3 → YLR057W_DSB_M9_misf_G4 in the endoplasmic reticulum. YLR057W DSB M9 GPImisfoldII, no gene assigned.
- YLR057W_DSB_M9_misf_G4 → YLR057W_DSB_M9_misf_G5 in the endoplasmic reticulum. YLR057W_DSB_M9_Survaliancecplx formation of misfoled protein_Yos9p_Hrd3p_Hrd1p_Usa1p_Der1p, no gene assigned.
- 10 oxygen + 20 glutathione + YLR057W_DSB_M9_misf → 10 glutathione disulfide + 10 hydrogen peroxide + YLR057W_DSB_M9_misf2 in the endoplasmic reticulum. YLR057W DSB M9 cycle accumulation sec pdi1p ero1p complex, no gene assigned.
- 210 H2O + 210 ATP + YLR057W_DSB_M9_misf2 → 210 H+ + 210 phosphate + 210 ADP + YLR057W_DSB_M9_misfolding_acc in the endoplasmic reticulum. YLR057W DSB M9 cycle accumulation sec acc kar2p complex, no gene assigned.
- 2 PDI-ox + YLR109W_Kar2ATPcplx → 2 PDI + YLR109W_DSB in the endoplasmic reticulum. YLR109W_DSB_PDI_II_PDI1_ERV2_Ero1p_complex Formation of folding complex with Kar2ATP and disulfide bond formation, no gene assigned.
- 4 H2O + 4 ATP + YLR109W_DSB → 4 H+ + 4 phosphate + 4 ADP + YLR109W_DSB_misf in the endoplasmic reticulum. YLR109W DSB ERAD misfold sec Kar2p complex, no gene assigned.
- 4 glutathione + YLR109W_DSB_misf → 4 H+ + 2 glutathione disulfide + YLR109W_DSB_misf_G1 in the endoplasmic reticulum. YLR109W DSB ERAD2A sec Pdi1p complex, no gene assigned.
- YLR109W_DSB_misf_G1 → YLR109W_DSB_misf_G2 in the endoplasmic reticulum. YLR109W_DSB_ER no real function3, no gene assigned.
- YLR109W_DSB_misf_G2 → YLR109W_DSB_misf_G3 in the endoplasmic reticulum. YLR109W_DSB_ER no real function4, no gene assigned.
- YLR109W_DSB_misf_G3 → YLR109W_DSB_misf_G4 in the endoplasmic reticulum. YLR109W DSB GPImisfoldII, no gene assigned.
- YLR109W_DSB_misf_G4 → YLR109W_DSB_misf_G5 in the endoplasmic reticulum. YLR109W_DSB_Survaliancecplx formation of misfoled protein_Yos9p_Hrd3p_Hrd1p_Usa1p_Der1p, no gene assigned.
- 20 oxygen + 40 glutathione + YLR109W_DSB_misf → 20 glutathione disulfide + 20 hydrogen peroxide + YLR109W_DSB_misf2 in the endoplasmic reticulum. YLR109W DSB cycle accumulation sec pdi1p ero1p complex, no gene assigned.
- 40 H2O + 40 ATP + YLR109W_DSB_misf2 → 40 H+ + 40 phosphate + 40 ADP + YLR109W_DSB_misfolding_acc in the endoplasmic reticulum. YLR109W DSB cycle accumulation sec acc kar2p complex, no gene assigned.
- H2O + GTP + YLR109W_DSB → H+ + phosphate + GDP + YLR109W_DSB_COP_coated in the endoplasmic reticulum. YLR109W_DSB_s_COPII_normal_ERGL1A_sec_Sec12p_Sar1p_Sec23p_Sec24p_Erv29p_Bet1p_Bos1p_complex Pre budding complex forming for soluble proteins, no gene assigned.
- 5 PDI-ox + YML130C_Kar2ATPcplx → 5 PDI + YML130C_DSB in the endoplasmic reticulum. YML130C_DSB_PDI_II_PDI1_ERV2_Ero1p_complex Formation of folding complex with Kar2ATP and disulfide bond formation, no gene assigned.
- 9 Glucose(3)Mannose(9)GlucoseNAc(2)-PP-dolichol + YML130C_DSB → 9 dolichyl phosphate + YML130C_DSB_G3M9 in the endoplasmic reticulum. YML130C_DSB_ERNG_NG_OSTC_complex ER N-glycosylation, no gene assigned.
- 9 H2O + YML130C_DSB_G3M9 → 9 D-glucose + YML130C_DSB_G2M9 in the endoplasmic reticulum. YML130C_DSB_ERNG_FLI_NG_Cwh41p_complex ER Glycan trimming I, no gene assigned.
- 9 H2O + YML130C_DSB_G2M9 → 9 D-glucose + YML130C_DSB_G1M9 in the endoplasmic reticulum. YML130C_DSB_ERNG_FLII_NG_Rot2p_complex ER Glycan trimming II, no gene assigned.
- 9 H2O + YML130C_DSB_G1M9 → 9 D-glucose + YML130C_DSB_M9 in the endoplasmic reticulum. YML130C_DSB_ERNG_FLIII_NG_Rot2p_complex ER Glycan trimming III, no gene assigned.
- 9 H2O + YML130C_DSB_M9 → 9 D-mannose + YML130C_DSB_M8 in the endoplasmic reticulum. YML130C_DSB_ERNG_FLIV_NG_Mns1p_complex ER demanosylation I, no gene assigned.
- H2O + GTP + YML130C_DSB_M8 → H+ + phosphate + GDP + YML130C_DSB_M8_COP_coated in the endoplasmic reticulum. YML130C_DSB_M8_s_COPII_normal_ERGL1A_sec_Sec12p_Sar1p_Sec23p_Sec24p_Erv29p_Bet1p_Bos1p_complex Pre budding complex forming for soluble proteins, no gene assigned.
- 14 H2O + 14 ATP + YML130C_DSB_M9 → 14 H+ + 14 phosphate + 14 ADP + YML130C_DSB_M9_misf in the endoplasmic reticulum. YML130C DSB M9 ERAD misfold sec Kar2p complex, no gene assigned.
- 10 glutathione + YML130C_DSB_M9_misf → 10 H+ + 5 glutathione disulfide + YML130C_DSB_M9_misf_G1 in the endoplasmic reticulum. YML130C DSB M9 ERAD2A sec Pdi1p complex, no gene assigned.
- 9 H2O + YML130C_DSB_M9_misf_G1 → 9 D-mannose + YML130C_DSB_M9_misf_G2 in the endoplasmic reticulum. YML130C_DSB_M9_ER demanosylation_s_ERAD3A_sec_Mns1p_complex, no gene assigned.
- 9 H2O + YML130C_DSB_M9_misf_G2 → 9 D-mannose + YML130C_DSB_M9_misf_G3 in the endoplasmic reticulum. YML130C_DSB_M9_ERNG_FL_NG_Htm1p_Pdi1P complex ER demanosylation, no gene assigned.
- YML130C_DSB_M9_misf_G3 → YML130C_DSB_M9_misf_G4 in the endoplasmic reticulum. YML130C DSB M9 GPImisfoldII, no gene assigned.
- YML130C_DSB_M9_misf_G4 → YML130C_DSB_M9_misf_G5 in the endoplasmic reticulum. YML130C_DSB_M9_Survaliancecplx formation of misfoled protein_Yos9p_Hrd3p_Hrd1p_Usa1p_Der1p, no gene assigned.
- 50 oxygen + 100 glutathione + YML130C_DSB_M9_misf → 50 glutathione disulfide + 50 hydrogen peroxide + YML130C_DSB_M9_misf2 in the endoplasmic reticulum. YML130C DSB M9 cycle accumulation sec pdi1p ero1p complex, no gene assigned.
- 140 H2O + 140 ATP + YML130C_DSB_M9_misf2 → 140 H+ + 140 phosphate + 140 ADP + YML130C_DSB_M9_misfolding_acc in the endoplasmic reticulum. YML130C DSB M9 cycle accumulation sec acc kar2p complex, no gene assigned.
- PDI-ox + YMR087W_Kar2ATPcplx → PDI + YMR087W_DSB in the endoplasmic reticulum. YMR087W_DSB_PDI_II_PDI1_ERV2_Ero1p_complex Formation of folding complex with Kar2ATP and disulfide bond formation, no gene assigned.
- 7 H2O + 7 ATP + YMR087W_DSB → 7 H+ + 7 phosphate + 7 ADP + YMR087W_DSB_misf in the endoplasmic reticulum. YMR087W DSB ERAD misfold sec Kar2p complex, no gene assigned.
- 2 glutathione + YMR087W_DSB_misf → 2 H+ + glutathione disulfide + YMR087W_DSB_misf_G1 in the endoplasmic reticulum. YMR087W DSB ERAD2A sec Pdi1p complex, no gene assigned.
- YMR087W_DSB_misf_G1 → YMR087W_DSB_misf_G2 in the endoplasmic reticulum. YMR087W_DSB_ER no real function3, no gene assigned.
- YMR087W_DSB_misf_G2 → YMR087W_DSB_misf_G3 in the endoplasmic reticulum. YMR087W_DSB_ER no real function4, no gene assigned.
- YMR087W_DSB_misf_G3 → YMR087W_DSB_misf_G4 in the endoplasmic reticulum. YMR087W DSB GPImisfoldII, no gene assigned.
- YMR087W_DSB_misf_G4 → YMR087W_DSB_misf_G5 in the endoplasmic reticulum. YMR087W_DSB_Survaliancecplx formation of misfoled protein_Yos9p_Hrd3p_Hrd1p_Usa1p_Der1p, no gene assigned.
- 10 oxygen + 20 glutathione + YMR087W_DSB_misf → 10 glutathione disulfide + 10 hydrogen peroxide + YMR087W_DSB_misf2 in the endoplasmic reticulum. YMR087W DSB cycle accumulation sec pdi1p ero1p complex, no gene assigned.
- 70 H2O + 70 ATP + YMR087W_DSB_misf2 → 70 H+ + 70 phosphate + 70 ADP + YMR087W_DSB_misfolding_acc in the endoplasmic reticulum. YMR087W DSB cycle accumulation sec acc kar2p complex, no gene assigned.
- H2O + GTP + YMR087W_DSB → H+ + phosphate + GDP + YMR087W_DSB_COP_coated in the endoplasmic reticulum. YMR087W_DSB_s_COPII_normal_ERGL1A_sec_Sec12p_Sar1p_Sec23p_Sec24p_Erv29p_Bet1p_Bos1p_complex Pre budding complex forming for soluble proteins, no gene assigned.
- PDI-ox + YPL091W_Kar2ATPcplx → PDI + YPL091W_DSB in the endoplasmic reticulum. YPL091W_DSB_PDI_II_PDI1_ERV2_Ero1p_complex Formation of folding complex with Kar2ATP and disulfide bond formation, no gene assigned.
- 12 H2O + 12 ATP + YPL091W_DSB → 12 H+ + 12 phosphate + 12 ADP + YPL091W_DSB_misf in the endoplasmic reticulum. YPL091W DSB ERAD misfold sec Kar2p complex, no gene assigned.
- 2 glutathione + YPL091W_DSB_misf → 2 H+ + glutathione disulfide + YPL091W_DSB_misf_G1 in the endoplasmic reticulum. YPL091W DSB ERAD2A sec Pdi1p complex, no gene assigned.
- YPL091W_DSB_misf_G1 → YPL091W_DSB_misf_G2 in the endoplasmic reticulum. YPL091W_DSB_ER no real function3, no gene assigned.
- YPL091W_DSB_misf_G2 → YPL091W_DSB_misf_G3 in the endoplasmic reticulum. YPL091W_DSB_ER no real function4, no gene assigned.
- YPL091W_DSB_misf_G3 → YPL091W_DSB_misf_G4 in the endoplasmic reticulum. YPL091W DSB GPImisfoldII, no gene assigned.
- YPL091W_DSB_misf_G4 → YPL091W_DSB_misf_G5 in the endoplasmic reticulum. YPL091W_DSB_Survaliancecplx formation of misfoled protein_Yos9p_Hrd3p_Hrd1p_Usa1p_Der1p, no gene assigned.
- 10 oxygen + 20 glutathione + YPL091W_DSB_misf → 10 glutathione disulfide + 10 hydrogen peroxide + YPL091W_DSB_misf2 in the endoplasmic reticulum. YPL091W DSB cycle accumulation sec pdi1p ero1p complex, no gene assigned.
- 120 H2O + 120 ATP + YPL091W_DSB_misf2 → 120 H+ + 120 phosphate + 120 ADP + YPL091W_DSB_misfolding_acc in the endoplasmic reticulum. YPL091W DSB cycle accumulation sec acc kar2p complex, no gene assigned.
- H2O + GTP + YPL091W_DSB → H+ + phosphate + GDP + YPL091W_DSB_COP_coated in the endoplasmic reticulum. YPL091W_DSB_s_COPII_normal_ERGL1A_sec_Sec12p_Sar1p_Sec23p_Sec24p_Erv29p_Bet1p_Bos1p_complex Pre budding complex forming for soluble proteins, no gene assigned.
- 3 PDI-ox + YDR057W_Kar2ATPcplx → 3 PDI + YDR057W_DSB in the endoplasmic reticulum. YDR057W_DSB_PDI_II_PDI1_ERV2_Ero1p_complex Formation of folding complex with Kar2ATP and disulfide bond formation, no gene assigned.
- 3 Glucose(3)Mannose(9)GlucoseNAc(2)-PP-dolichol + YDR057W_DSB → 3 dolichyl phosphate + YDR057W_DSB_G3M9 in the endoplasmic reticulum. YDR057W_DSB_ERNG_NG_OSTC_complex ER N-glycosylation, no gene assigned.
- 3 H2O + YDR057W_DSB_G3M9 → 3 D-glucose + YDR057W_DSB_G2M9 in the endoplasmic reticulum. YDR057W_DSB_ERNG_FLI_NG_Cwh41p_complex ER Glycan trimming I, no gene assigned.